Phenylalanine, tyrosine and tryptophan biosynthesis in Pseudomonas fluorescens
Subsystem of Pseudomonas_fluorescens_SBW25_SEED_model (auz107/DS_Lab), a genome-scale metabolic model of Pseudomonas fluorescens. It holds 20 reactions and 29 genes.
The model file names no subsystems; reactions are grouped by the subsystem or pathway that their identifiers have in BiGG, VMH, KEGG or MetaCyc, so a group may be only a fragment of its pathway.

- D-Erythrose4-phosphate + H2O + Phosphoenolpyruvate → DAHP + H+ + Phosphate in the cytosol_0. Phosphoenolpyruvate:D-erythrose-4-phosphate (EC 2.5.1.54), encoded by unknown gene and (kb|g.392.peg.1128 or kb|g.392.peg.1119) and kb|g.392.peg.1353.
- DAHP → H+ + 5-Dehydroquinate + Phosphate in the cytosol_0. 2-Dehydro-3-deoxy-D-arabino-heptonate 7-phosphate phosphate-lyase (EC 4.6.1.3), encoded by kb|g.392.peg.5658.
- 5-Dehydroquinate → H2O + 3-Dehydroshikimate in the cytosol_0. 3-Dehydroquinate hydro-lyase (EC 4.2.1.10), encoded by kb|g.392.peg.4214 or kb|g.392.peg.3099 or kb|g.392.peg.6190.
- NADP + Shikimate ⇌ H+ + 3-Dehydroshikimate + NADPH in the cytosol_0. Shikimate:NADP+ 5-oxidoreductase (EC 1.1.1.25), encoded by kb|g.392.peg.1991 or kb|g.392.peg.1524 or kb|g.392.peg.4278.
- Pyrroloquinoline-quinone + Quinate → 5-Dehydroquinate + PQQH2 in the cytosol_0. Quinate:pyrroloquinoline-quinone 5-oxidoreductase (EC 1.1.99.25), encoded by kb|g.392.peg.1146.
- Pretyrosine + Oxaloacetate ⇌ Prephenate + L-Aspartate in the cytosol_0. L-Aspartate:2-oxoglutarate aminotransferase (EC 2.6.1.78), encoded by kb|g.392.peg.628 or kb|g.392.peg.4888.
- Prephenate + H+ → H2O + CO2 + Phenylpyruvate in the cytosol_0. Prephenate hydro-lyase (decarboxylating) (EC 4.2.1.91), encoded by kb|g.392.peg.892 or kb|g.392.peg.342.
- Prephenate + NADP → p-hydroxyphenylpyruvate + CO2 + NADPH in the cytosol_0. Prephenate:NADP+ oxidoreductase(decarboxylating) (EC 1.3.1.43), encoded by kb|g.392.peg.998.
- Prephenate + NAD → p-hydroxyphenylpyruvate + CO2 + NADH in the cytosol_0. Prephenate:NAD+ oxidoreductase(decarboxylating) (EC 1.3.1.52), encoded by kb|g.392.peg.998.
- ATP + Shikimate ⇌ 3-phosphoshikimate + ADP in the cytosol_0. ATP:shikimate 3-phosphotransferase (EC 2.7.1.71), encoded by kb|g.392.peg.5501.
- 3-phosphoshikimate + Phosphoenolpyruvate ⇌ 5-O--1-Carboxyvinyl-3-phosphoshikimate + H+ + Phosphate in the cytosol_0. Phosphoenolpyruvate:3-phosphoshikimate (EC 2.5.1.19), encoded by kb|g.392.peg.998 or kb|g.392.peg.2831.
- 5-O--1-Carboxyvinyl-3-phosphoshikimate → H+ + Phosphate + Chorismate in the cytosol_0. 5-O-(1-Carboxyvinyl)-3-phosphoshikimate phosphate-lyase (EC 4.2.3.5), encoded by kb|g.392.peg.3783.
- NH3 + Chorismate → H+ + Pyruvate + H2O + Anthranilate in the cytosol_0. Chorismate pyruvate-lyase (amino-accepting) (EC 4.1.3.27), encoded by (kb|g.392.peg.5368 or kb|g.392.peg.768) and (kb|g.392.peg.318 or kb|g.392.peg.5253).
- Anthranilate + PRPP → N-5-phosphoribosyl-anthranilate + PPi in the cytosol_0. N-(5-Phospho-D-ribosyl)anthranilate:pyrophosphate (EC 2.4.2.18), encoded by kb|g.392.peg.5990.
- N-5-phosphoribosyl-anthranilate ⇌ 1-(2-carboxyphenylamino)-1-deoxyribulose 5-phosphate in the cytosol_0. N-(5-Phospho-beta-D-ribosyl)anthranilate ketol-isomerase (EC 5.3.1.24), encoded by kb|g.392.peg.3814.
- H+ + 1-(2-carboxyphenylamino)-1-deoxyribulose 5-phosphate → Indoleglycerol phosphate + H2O + CO2 in the cytosol_0. 1-(2-Carboxyphenylamino)-1-deoxy-D-ribulose-5-phosphate (EC 4.1.1.48), encoded by kb|g.392.peg.5630.
- Indoleglycerol phosphate ⇌ Glyceraldehyde3-phosphate + indol in the cytosol_0. (1S,2R)-1-C-(indol-3-yl)glycerol 3-phosphate (EC 4.2.1.20), encoded by kb|g.392.peg.1850 and kb|g.392.peg.1216.
- indol + L-Serine → L-Tryptophan + H2O in the cytosol_0. L-Serine hydro-lyase (adding indoleglycerol-phosphate) (EC 4.2.1.20), encoded by kb|g.392.peg.1850 and kb|g.392.peg.1216.
- L-Glutamine + Chorismate → H+ + Pyruvate + L-Glutamate + Anthranilate in the cytosol_0. Chorismate pyruvate-lyase (amino-accepting) (EC 4.1.3.27), encoded by (kb|g.392.peg.5368 or kb|g.392.peg.768) and (kb|g.392.peg.318 or kb|g.392.peg.5253).
- Chorismate → Prephenate in the cytosol_0. Chorismate pyruvatemutase (EC 5.4.99.5), encoded by kb|g.392.peg.5269.

Genes: kb|g.392.peg.5658, kb|g.392.peg.1128, kb|g.392.peg.1119, kb|g.392.peg.1353, kb|g.392.peg.1850, kb|g.392.peg.1216, kb|g.392.peg.1146, kb|g.392.peg.5630, kb|g.392.peg.4214, kb|g.392.peg.3099, kb|g.392.peg.6190, kb|g.392.peg.628, kb|g.392.peg.4888, kb|g.392.peg.892, kb|g.392.peg.342, kb|g.392.peg.5368, kb|g.392.peg.768, kb|g.392.peg.318, kb|g.392.peg.5253, kb|g.392.peg.3783, kb|g.392.peg.998, kb|g.392.peg.2831, kb|g.392.peg.5501, kb|g.392.peg.3814, kb|g.392.peg.5269, kb|g.392.peg.1991, kb|g.392.peg.1524, kb|g.392.peg.4278, kb|g.392.peg.5990